One subsystem of Gut microbiome atlas model msp_0468, a genome-scale metabolic model of Firmicutes bacterium CAG:41 / [Clostridium] sp. 2789STDY5834935 & sp. 2789STDY5608853 (metagenomic species pangenome msp_0468): 3 reactions.
The model file names no subsystems; reactions are grouped by the subsystem or pathway that their identifiers have in BiGG, VMH, KEGG or MetaCyc, so a group may be only a fragment of its pathway.

1. L-Alanine racemase, EC 5.1.1.1
   L-Alanine <-> D-Alanine  (cytosol)

2. D-AlanineD-Alanine ligase (ADP-forming), EC 6.3.2.4
   ATP + 2 D-Alanine -> ADP + Phosphate + H+ + Ala-Ala  (cytosol)

3. D-Alanine:poly(ribitol phosphate) ligase (AMP-forming), EC 6.1.1.13
   ATP + D-Alanine + (Ribitol phosphate)n <-> PPi + AMP + O-D-Alanyl-poly(ribitol phosphate)  (cytosol)

Subsystem: D-Alanine metabolism